Cysteine Metabolism in Saccharomyces cerevisiae S288C
Subsystem of iMM904 (silicolife/yeastchassis), a genome-scale metabolic model of Saccharomyces cerevisiae S288C. It holds 10 reactions and 10 genes.

1. 2 hydroxybutyrate cotransport with proton (2HBt2)
   2 Hydroxybutyrate [extra_organism] + H [extra_organism] <-> 2 Hydroxybutyrate [cytosol] + H [cytosol]

2. 2 HydroxybutyrateNAD oxidoreductase (2HBO), EC 1.1.1.27
   2 Hydroxybutyrate + NAD+ <-> 2 Oxobutanoate + H + Nicotinamide adenine dinucleotide reduced  (cytosol)

3. sulfate adenylyltransferase (SADT), EC 2.7.7.4
   ATP + H + Sulfate -> Adenosine 5 phosphosulfate + Diphosphate  (cytosol)
   Genes: MET3 [YJR010W]

4. adenylyl sulfate kinase (ADSK), EC 2.7.1.25
   Adenosine 5 phosphosulfate + ATP -> ADP + H + 3 Phosphoadenylyl sulfate  (cytosol)
   Genes: MET14 [YKL001C]

5. phosphoadenylyl sulfate reductase thioredoxin (PAPSR), EC 1.8.4.8
   3 Phosphoadenylyl sulfate + Reduced thioredoxin -> 2 H + Adenosine 3 5 bisphosphate + Sulfite + Oxidized thioredoxin  (cytosol)
   Genes: (MET16 [YPR167C] and TRX1 [YLR043C]) or (MET16 [YPR167C] and TRX2 [YGR209C])

6. 3 5 bisphosphate nucleotidase (BPNT), EC 3.1.3.7
   H2O + Adenosine 3 5 bisphosphate -> AMP + Phosphate  (cytosol)
   Genes: MET22 [YOL064C]

7. sulfite reductase NADPH2 (SULR), EC 1.8.2.2
   3 H2O + Hydrogen sulfide + 3 NADP+ <-> 5 H + 3 Nicotinamide adenine dinucleotide phosphate reduced + Sulfite  (cytosol)
   Genes: MET10 [YFR030W] or MET5 [YJR137C]

8. sulfate adenylyltransferase ADP (SLFAT), EC 2.7.7.5
   ADP + H + Sulfate <-> Adenosine 5 phosphosulfate + Phosphate  (cytosol)
   Genes: APA1 [YCL050C]

9. serine O acetyltransferase irreversible (SERATi), EC 2.3.1.30
   Acetyl CoA + L Serine -> O Acetyl L serine + CoA  (cytosol)

10. cysteine synthase (CYSS), EC 2.5.1.47, 2.5.1.65
   O Acetyl L serine + Hydrogen sulfide -> Acetate + L Cysteine + H  (cytosol)
   Genes: MCY1 [YGR012W]

Genes: MET14, MET22, MCY1, MET16, TRX1, TRX2, MET3, APA1, MET10, MET5